E3M09 (sirno/niche_expansion_data): Carbohydrates and related molecules
Organism: an organism or community that the file does not name
7 reactions and 4 genes.
The model file names no subsystems; reactions are grouped by the subsystem or pathway that their identifiers have in BiGG, VMH, KEGG or MetaCyc, so a group may be only a fragment of its pathway.

1. Aldehyde dehydrogenase  propanal  NAD
   H2O + Nicotinamide adenine dinucleotide + Propanal -> 2 H+ + Nicotinamide adenine dinucleotide - reduced + Propionate (n-C3:0)  (cytosol)
   Genes: SEED_fig_6666666_304732_peg_111 or SEED_fig_6666666_304732_peg_233

2. Aldehyde dehydrogenase  aminoacetaldehyde  NAD
   H2O + Nicotinamide adenine dinucleotide + Aminoacetaldehyde -> Glycine + H+ + Nicotinamide adenine dinucleotide - reduced  (cytosol)
   Genes: SEED_fig_6666666_304732_peg_111 or SEED_fig_6666666_304732_peg_233

3. Aldehyde dehydrogenase  hexanal  NAD, EC 1.2.1.3, 1.2.1.36, 1.2.1.48
   H2O + Nicotinamide adenine dinucleotide + Hexanal -> 2 H+ + Hexanoate (n-C6:0) + Nicotinamide adenine dinucleotide - reduced  (cytosol)
   Genes: SEED_fig_6666666_304732_peg_111 or SEED_fig_6666666_304732_peg_233

4. FORAMD, EC 3.5.1.49
   H2O + Formamide -> Formate + Ammonium  (cytosol)
   Genes: SEED_fig_6666666_304732_peg_2716

5. Methyl cis aconitase
   2-Methylcitrate <-> Methylisocitrate  (cytosol)

6. Maltodextrin glucosidase  dextrin
   2 H2O + Dextrin -> 2 D-Glucose  (cytosol)
   Genes: SEED_fig_6666666_304732_peg_2615

7. Salicin 6 phosphate glucohydrolase, EC 3.2.1.86
   H2O + Salicin 6-phosphate -> D-Glucose 6-phosphate + 2 Hydroxymethyl phenol  (cytosol)